One subsystem of Model Exported from COBRA Toolbox (duartetorreserick/Genome-scale_metabolic_reconstruction), a genome-scale metabolic model of an organism or community that the file does not name: 3 reactions and 7 genes.
The model file names no subsystems; reactions are grouped by the subsystem or pathway that their identifiers have in BiGG, VMH, KEGG or MetaCyc, so a group may be only a fragment of its pathway.

- 2 H+ + hydrogen peroxide + 2 L-ascorbate -> 2 H2O + 2 monodehydroascorbate radical in the cytosol. L-ascorbate peroxidase, encoded by G_PHVUL.009G093000 or G_PHVUL.009G126500 or G_PHVUL.011G071300 or G_PHVUL.011G035000 or G_PHVUL.008G176700 or G_PHVUL.002G107000 or G_PHVUL.002G104700. Rhea 30266; KEGG R09540.
- 2 monodehydroascorbate radical -> H+ + L-dehydro-ascorbate + L-ascorbate in the cytosol. rxn02280, no gene assigned. Rhea 30270; KEGG R03186.
- NADPH + 2 monodehydroascorbate radical -> H+ + NADP+ + 2 L-ascorbate in the cytosol. RXN-3522 (EC 1.6.5.-), no gene assigned.

Genes: G_PHVUL.009G093000, G_PHVUL.009G126500, G_PHVUL.011G071300, G_PHVUL.011G035000, G_PHVUL.008G176700, G_PHVUL.002G107000, G_PHVUL.002G104700

Subsystem: ascorbate glutathione cycle